One subsystem of BiGGr 562_11345, a genome-scale metabolic model of Escherichia coli (genome 562.11345): 14 reactions and 12 genes.
The model file names no subsystems; reactions are grouped by the subsystem or pathway that their identifiers have in BiGG, VMH, KEGG or MetaCyc, so a group may be only a fragment of its pathway.

1. HCO3 equilibration reaction
   CO2 + H2O <-> hydron + hydrogencarbonate  (cytosol)
   Genes: ECHADIGB_00182 or ECHADIGB_05125

2. Cyanate aminohydrolase, EC 4.2.1.104
   cyanate + 3 hydron + hydrogencarbonate -> 2 CO2 + ammonium  (cytosol)
   Genes: ECHADIGB_05124

3. Ureidoglycolate hydrolase, EC 3.5.1.116, 3.5.3.19
   H2O + 2 hydron + (-)-ureidoglycolate -> CO2 + glyoxylate + 2 ammonium  (cytosol)
   Genes: ECHADIGB_04949

4. Carbamate kinase, EC 2.7.2.2
   ATP(4-) + CO2 + ammonium <-> ADP(3-) + carbamoyl phosphate(2-) + 2 hydron  (cytosol)
   Genes: ECHADIGB_04933

5. NADH:flavorubredoxin oxidoreductase, EC 1.7.1.14
   hydron + NADH(2-) + 2 nitric oxide -> H2O + dinitrogen oxide + NAD(1-)  (cytosol)
   Genes: ECHADIGB_02115 and ECHADIGB_02116

6. Allantoate amidinohydrolase
   allantoate + H2O + 2 hydron -> CO2 + ammonium + (S)-2-ureidoglycine zwitterion  (cytosol)
   Genes: ECHADIGB_04938

7. ureidoglycine aminohydrolase
   H2O + (S)-2-ureidoglycine zwitterion -> ammonium + (-)-ureidoglycolate  (cytosol)
   Genes: ECHADIGB_04939

8. allantoinase, EC 3.5.2.5
   1-(5-hydroxy-2-oxo-2,3-dihydroimidazol-4-yl)urea + H2O -> allantoate + hydron  (cytosol)
   Genes: ECHADIGB_04943

9. nitric oxide dioxygenase, EC 1.14.12.17
   NADPH(4-) + 2 nitric oxide + 2 dioxygen -> hydron + NADP(3-) + 2 nitrate  (cytosol)
   Genes: ECHADIGB_02273

10. nitric oxide dioxygenase, EC 1.14.12.17
   NADH(2-) + 2 nitric oxide + 2 dioxygen -> hydron + NAD(1-) + 2 nitrate  (cytosol)
   Genes: ECHADIGB_02273

11. oxamate transcarbamoylase, EC 2.1.3.5
   oxalurate + phosphate -> carbamoyl phosphate(2-) + oxamate  (cytosol)

12. 4-(2-Aminoethyl)-1,2-benzenediol:oxygen oxidoreductase(deaminating)(flavin-containing), EC 1.4.3.21, 1.4.3.4, 1.4.9.2
   dopaminium(1+) + H2O + dioxygen -> 3,4-dihydroxyphenylacetaldehyde + hydrogen peroxide + ammonium  (periplasm)
   Genes: GAP

13. Tyramine:oxygen oxidoreductase(deaminating)(flavin-containing) (periplasm), EC 1.4.3.21, 1.4.3.22, 1.4.3.4
   H2O + dioxygen + tyraminium -> (4-hydroxyphenyl)acetaldehyde + hydrogen peroxide + ammonium  (periplasm)
   Genes: GAP

14. Phenethylamine oxidase, EC 1.4.3.21, 1.4.3.22, 1.4.3.4
   H2O + dioxygen + 2-phenylethanaminium -> hydrogen peroxide + ammonium + phenylacetaldehyde  (periplasm)
   Genes: GAP

Subsystem: Nitrogen metabolism